# Cardiolipin Biosynthesis CL(i-12:0/15:0/15:0/a-25:0) (SMP0311449)

Organism: Mus musculus
Category: Metabolite Pathway / Metabolic

## Reactions among these elements
1. Dihydroxyacetone phosphate + NADH => Glycerol 3-phosphate + NAD; catalysed by Glycerol-3-phosphate dehydrogenase [NAD(+)], cytoplasmic (Gpd1)
2. Isododecanoyl-CoA + Glycerol 3-phosphate => Coenzyme A + LysoPA(i-12:0/0:0); catalysed by Glycerol-3-phosphate acyltransferase

## Proteins
Glycerol-3-phosphate dehydrogenase [NAD(+)], cytoplasmic (Gpd1, P13707); Glycerol-3-phosphate dehydrogenase [NAD(+)], cytoplasmic (Gpd1, Q5DTS5); 1-Acyl-sn-glycerol-3-phosphate acyltransferase epsilon (Agpat5, Q9D1E8); 1-acyl-sn-glycerol-3-phosphate acyltransferase epsilon (Agpat5, Q8CGN6); Phosphatidate cytidylyltransferase 2 (Cds2, Q99L43); Phosphatidate cytidylyltransferase 2 (Cds2, Q6NSU1); CDP-diacylglycerol--glycerol-3-phosphate 3-phosphatidyltransferase, mitochondrial (Pgs1, Q8BHF7); CDP-diacylglycerol--glycerol-3-phosphate 3-phosphatidyltransferase, mitochondrial (Pgs1, Q8R4R7); Phosphatidylglycerophosphatase and protein-tyrosine phosphatase 1 (Ptpmt1, Q66GT5); Phosphatidylglycerophosphatase and protein-tyrosine phosphatase 1 (Ptpmt1, Q9D622); Glycerol-3-phosphate acyltransferase; Cardiolipin synthase

## Genes in the diagram
Gpam, Crls1

## Metabolites
Coenzyme A; Cytidine monophosphate; Cytidine triphosphate; Dihydroxyacetone phosphate; Glycerol 3-phosphate; Hydrogen Ion; Isododecanoyl-CoA; LysoPA(i-12:0/0:0); NAD; NADH; Pentadecanoyl-CoA; PG(16:0/16:0); Phosphate; Pyrophosphate; Water

## Description
Cardiolipin (CL) is an important component of the inner mitochondrial membrane where it constitutes about 20% of the total lipid composition. It is essential for the optimal function of numerous enzymes that are involved in mitochondrial energy metabolism (Wikipedia). Cardiolipin biosynthesis occurs mainly in the mitochondria, but there also exists an alternative synthesis route for CDP-diacylglycerol that takes place in the endoplasmic reticulum. This second route may supplement this pathway. All membrane-localized enzymes are coloured dark green in the image. First, dihydroxyacetone phosphate (or glycerone phosphate) from glycolysis is used by the cytosolic enzyme glycerol-3-phosphate dehydrogenase [NAD(+)] to synthesize sn-glycerol 3-phosphate. Second, the mitochondrial outer membrane enzyme glycerol-3-phosphate acyltransferase esterifies an acyl-group to the sn-1 position of sn-glycerol 3-phosphate to form 1-acyl-sn-glycerol 3-phosphate (lysophosphatidic acid or LPA). Third, the enzyme 1-acyl-sn-glycerol-3-phosphate acyltransferase converts LPA into phosphatidic acid (PA or 1,2-diacyl-sn-glycerol 3-phosphate) by esterifying an acyl-group to the sn-2 position of the glycerol backbone. PA is then transferred to the inner mitochondrial membrane to continue cardiolipin synthesis. Fourth, magnesium-dependent phosphatidate cytidylyltransferase catalyzes the conversion of PA into CDP-diacylglycerol. Fifth, CDP-diacylglycerol--glycerol-3-phosphate 3-phosphatidyltransferase synthesizes phosphatidylglycerophosphate (PGP). Sixth, phosphatidylglycerophosphatase and protein-tyrosine phosphatase dephosphorylates PGP to form phosphatidylglycerol (PG). Last, cardiolipin synthase catalyzes the synthesis of cardiolipin by transferring a phosphatidyl group from a second CDP-diacylglycerol to PG. It requires a divalent metal cation cofactor.

## References
PMID 3027100, PMID 3755721, PMID 3015943, PMID 1721057, PMID 16682971, PMID 16141072